Lipopolysaccharide Biosynthesis / Recycling in Vibrio tubiashii ATCC 19109
Subsystem of KBase model GCF_000772105.1, a genome-scale metabolic model of Vibrio tubiashii ATCC 19109. It holds 10 reactions.
The model file names no subsystems; reactions are grouped by the subsystem or pathway that their identifiers have in BiGG, VMH, KEGG or MetaCyc, so a group may be only a fragment of its pathway.

- ATP + heptosyl-heptosyl-kdo2-lipidA → ADP + 4 H+ + phospho-heptosyl-heptosyl-kdo2-lipidA in the cytosol. LPS heptose kinase I (LPS core synthesis), no gene assigned.
- ADP-L-glycero-D-manno-heptose + phospho-heptosyl-heptosyl-kdo2-lipidA → ADP + heptosyl-phospho-heptosyl-heptosyl-kdo2-lipidA in the cytosol. heptosyltransferase III (LPS core synthesis), no gene assigned.
- ATP + heptosyl-phospho-heptosyl-heptosyl-kdo2-lipidA → ADP + H+ + phospho-heptosyl-phospho-heptosyl-heptosyl-kdo2-lipidA in the cytosol. LPS heptose kinase II (LPS core synthesis), no gene assigned.
- CMP-KDO + phospho-heptosyl-phospho-heptosyl-heptosyl-kdo2-lipidA → CMP + H+ + kdo-phospho-heptosyl-phospho-heptosyl-heptosyl-kdo2-lipidA in the cytosol. 3-deoxy-D-manno-octulosonic acid transferase III (LPS core biosynthesis), no gene assigned.
- 4 H+ + dTDP-rhamnose + kdo-phospho-heptosyl-phospho-heptosyl-heptosyl-kdo2-lipidA → dTDP + inner core oligosaccharide lipid A in the cytosol. rhamnosyltransferase I (LPS core biosynthesis), no gene assigned.
- UDP-glucose + inner core oligosaccharide lipid A → UDP + 4 H+ + glucosyl-inner core oligosaccharide lipid A in the cytosol. glucosyltransferase I (LPS core synthesis), no gene assigned.
- UDP-glucose + glucosyl-inner core oligosaccharide lipid A → UDP + galactosyl-glucosyl-inner core oligosaccharide lipid A in the cytosol. galactosyltransferase I (LPS core synthesis), no gene assigned.
- UDP-glucose + galactosyl-glucosyl-inner core oligosaccharide lipid A → UDP + glucosyl-galactosyl-glucosyl-inner core oligosaccharide lipid A in the cytosol. glucosyltransferase II (LPS core synthesis), no gene assigned.
- UDP-glucose + glucosyl-galactosyl-glucosyl-inner core oligosaccharide lipid A → UDP + glucosyl-glucosyl-galactosyl-glucosyl-inner core oligosaccharide lipid A in the cytosol. glucosyltransferase III (LPS core synthesis), no gene assigned.
- ADP-L-glycero-D-manno-heptose + glucosyl-glucosyl-galactosyl-glucosyl-inner core oligosaccharide lipid A → ADP + core oligosaccharide lipid A in the cytosol. heptosyltransferase IV (LPS core synthesis), no gene assigned.